One subsystem of AGORA2 Enterococcus faecalis RMC5, a genome-scale metabolic model of Enterococcus faecalis RMC5, version 2.01: 11 reactions and 13 genes.

1. adenylsuccinate lyase, EC 4.3.2.2
   N6-(1,2-Dicarboxyethyl)-AMP ⇌ AMP + Fumarate  (cytosol)
   Genes: WMI_RS12890

2. adenylosuccinate lyase, EC 4.3.2.2
   (S)-2-[5-Amino-1-(5-phospho-D-ribosyl)imidazole-4-carboxamido]succinate ⇌ 5-Amino-1-(5-Phospho-D-ribosyl)imidazole-4-carboxamide + Fumarate  (cytosol)
   Genes: WMI_RS12890

3. Phosphoribosylaminoimidazolecarboxamide Formyltransferase, EC 2.1.2.3
   10-Formyltetrahydrofolate + 5-Amino-1-(5-Phospho-D-ribosyl)imidazole-4-carboxamide ⇌ 5-Formamido-1-(5-phospho-D-ribosyl)imidazole-4-carboxamide + 5,6,7,8-Tetrahydrofolate  (cytosol)
   Genes: 1169289.3.1497_12.peg

4. IMP Cyclohydrolase, EC 2.1.2.3, 3.5.4.10
   H2O + IMP ⇌ 5-Formamido-1-(5-phospho-D-ribosyl)imidazole-4-carboxamide  (cytosol)
   Genes: 1169289.3.1497_12.peg

5. Glutamine Phosphoribosyldiphosphate Amidotransferase, EC 2.4.2.14
   L-glutamine + H2O + 5-Phospho-alpha-D-ribose 1-diphosphate → L-glutamate + Diphosphate + 5-Phospho-beta-D-ribosylamine  (cytosol)
   Genes: 1169289.3.1500.peg

6. phosphoribosylglycinamide synthetase, EC 6.3.4.13
   ATP + Glycine + 5-Phospho-beta-D-ribosylamine → ADP + N1-(5-Phospho-D-ribosyl)glycinamide + H+ + phosphate  (cytosol)
   Genes: 1169289.3.1496.peg

7. phosphoribosylglycinamide formyltransferase, irreversible, EC 2.1.2.2
   10-Formyltetrahydrofolate + N1-(5-Phospho-D-ribosyl)glycinamide → N2-Formyl-N1-(5-phospho-D-ribosyl)glycinamide + H+ + 5,6,7,8-Tetrahydrofolate  (cytosol)
   Genes: 1169289.3.1498_3.peg

8. Phosphoribosylformylglycinamidine Synthase, EC 6.3.5.3
   ATP + N2-Formyl-N1-(5-phospho-D-ribosyl)glycinamide + L-glutamine + H2O → ADP + 2-(Formamido)-N1-(5-phospho-D-ribosyl)acetamidine + L-glutamate + H+ + phosphate  (cytosol)
   Genes: 1169289.3.1501_5.peg or 1169289.3.1502_6.peg or 1169289.3.1503_7.peg

9. phosphoribosylaminoimidazole synthase, EC 6.3.3.1
   ATP + 2-(Formamido)-N1-(5-phospho-D-ribosyl)acetamidine → ADP + 5-amino-1-(5-phospho-D-ribosyl)imidazole + 2 H+ + phosphate  (cytosol)
   Genes: 1169289.3.1499_8.peg

10. Phosphoribosylaminoimidazole carboxylase, EC 4.1.1.21
   5-amino-1-(5-phospho-D-ribosyl)imidazole + ATP + Bicarbonate → 5-amino-1-(5-phospho-D-ribosyl)imidazole-4-carboxylate + ADP + H+ + phosphate  (cytosol)
   Genes: 1169289.3.1505_9.peg or 1169289.3.1506_22.peg or 1169289.3.1816_9.peg

11. phosphoribosylaminoimidazolesuccinocarboxamide synthase, EC 6.3.2.6
   5-amino-1-(5-phospho-D-ribosyl)imidazole-4-carboxylate + L-aspartate + ATP → (S)-2-[5-Amino-1-(5-phospho-D-ribosyl)imidazole-4-carboxamido]succinate + ADP + H+ + phosphate  (cytosol)
   Genes: 1169289.3.1504_10.peg

Genes: WMI_RS12890, 1169289.3.1497_12.peg, 1169289.3.1505_9.peg, 1169289.3.1506_22.peg, 1169289.3.1816_9.peg, 1169289.3.1498_3.peg, 1169289.3.1500.peg, 1169289.3.1496.peg, 1169289.3.1499_8.peg, 1169289.3.1504_10.peg, 1169289.3.1501_5.peg, 1169289.3.1502_6.peg, 1169289.3.1503_7.peg

Subsystem: Purine synthesis